Cardiolipin Biosynthesis CL(18:4(6Z,9Z,12Z,15Z)/18:4(6Z,9Z,12Z,15Z)/16:0/20:3(11Z,14Z,17Z)) (PW303780)

Organism: Mus musculus
Category: Metabolic
Propagated by homology from PW221737

Summary:
Cardiolipin (CL) is an important component of the inner mitochondrial membrane where it constitutes about 20% of the total lipid composition. It is essential for the optimal function of numerous enzymes that are involved in mitochondrial energy metabolism (Wikipedia). Cardiolipin biosynthesis occurs mainly in the mitochondria, but there also exists an alternative synthesis route for CDP-diacylglycerol that takes place in the endoplasmic reticulum. This second route may supplement this pathway. All membrane-localized enzymes are coloured dark green in the image. First, dihydroxyacetone phosphate (or glycerone phosphate) from glycolysis is used by the cytosolic enzyme glycerol-3-phosphate dehydrogenase [NAD(+)] to synthesize sn-glycerol 3-phosphate. Second, the mitochondrial outer membrane enzyme glycerol-3-phosphate acyltransferase esterifies an acyl-group to the sn-1 position of sn-glycerol 3-phosphate to form 1-acyl-sn-glycerol 3-phosphate (lysophosphatidic acid or LPA). Third, the enzyme 1-acyl-sn-glycerol-3-phosphate acyltransferase converts LPA into phosphatidic acid (PA or 1,2-diacyl-sn-glycerol 3-phosphate) by esterifying an acyl-group to the sn-2 position of the glycerol backbone. PA is then transferred to the inner mitochondrial membrane to continue cardiolipin synthesis. Fourth, magnesium-dependent phosphatidate cytidylyltransferase catalyzes the conversion of PA into CDP-diacylglycerol. Fifth, CDP-diacylglycerol--glycerol-3-phosphate 3-phosphatidyltransferase synthesizes phosphatidylglycerophosphate (PGP). Sixth, phosphatidylglycerophosphatase and protein-tyrosine phosphatase dephosphorylates PGP to form phosphatidylglycerol (PG). Last, cardiolipin synthase catalyzes the synthesis of cardiolipin by transferring a phosphatidyl group from a second CDP-diacylglycerol to PG. It requires a divalent metal cation cofactor.

Reactions among these elements:
1. Dihydroxyacetone phosphate + NADH => Glycerol 3-phosphate + NAD; catalysed by Glycerol-3-phosphate dehydrogenase [NAD(+)], cytoplasmic (Gpd1)
2. Stearidonoyl-CoA + Glycerol 3-phosphate => Coenzyme A + LysoPA(18:4(6Z,9Z,12Z,15Z)/0:0); catalysed by Glycerol-3-phosphate acyltransferase (Gpam)
3. LysoPA(18:4(6Z,9Z,12Z,15Z)/0:0) + Stearidonoyl-CoA => Coenzyme A + PA(18:4(6Z,9Z,12Z,15Z)/18:4(6Z,9Z,12Z,15Z)); catalysed by 1-Acyl-sn-glycerol-3-phosphate acyltransferase epsilon

Proteins:
Glycerol-3-phosphate dehydrogenase [NAD(+)], cytoplasmic (Gpd1, P13707); Glycerol-3-phosphate dehydrogenase [NAD(+)], cytoplasmic (Gpd1, Q5DTS5); 1-Acyl-sn-glycerol-3-phosphate acyltransferase epsilon (Agpat5, Q9D1E8); 1-acyl-sn-glycerol-3-phosphate acyltransferase epsilon (Agpat5, Q8CGN6); Phosphatidate cytidylyltransferase 2 (Cds2, Q99L43); Phosphatidate cytidylyltransferase 2 (Cds2, Q6NSU1); CDP-diacylglycerol--glycerol-3-phosphate 3-phosphatidyltransferase, mitochondrial (Pgs1, Q8BHF7); CDP-diacylglycerol--glycerol-3-phosphate 3-phosphatidyltransferase, mitochondrial (Pgs1, Q8R4R7); Phosphatidylglycerophosphatase and protein-tyrosine phosphatase 1 (Ptpmt1, Q66GT5); Phosphatidylglycerophosphatase and protein-tyrosine phosphatase 1 (Ptpmt1, Q9D622); Glycerol-3-phosphate acyltransferase; Cardiolipin synthase

Genes in the diagram:
Gpam, Crls1

Metabolites:
Coenzyme A; Cytidine monophosphate; Cytidine triphosphate; Dihydroxyacetone phosphate; Glycerol 3-phosphate; Hydrogen Ion; LysoPA(18:4(6Z,9Z,12Z,15Z)/0:0); NAD; NADH; PA(18:4(6Z,9Z,12Z,15Z)/18:4(6Z,9Z,12Z,15Z)); PG(16:0/16:0); Phosphate; Pyrophosphate; Stearidonoyl-CoA; Water